Degradation of aromatic compounds - Pseudonocardia broussonetiae
KEGG pathway pbro01220
Organism: Pseudonocardia broussonetiae (Prokaryotes > Bacteria > Actinomycetota > Pseudonocardia)
Genes are placed on KEGG's reference pathway by orthology. The organism may not use every step.
Class: Pathway map

Catechol meta-cleavage, catechol => acetyl-CoA / 4-methylcatechol => propanoyl-CoA (module M00569, complete in this genome)
1) Catechol => 2-Hydroxymuconate semialdehyde. Catechol + Oxygen <=> 2-Hydroxymuconate semialdehyde (R00816, EC 1.13.11.2). Catalysed by catechol 2,3-dioxygenase: HOP40_31725, HOP40_31730; catechol 2,3-dioxygenase: HOP40_17690.
2) 2-Hydroxymuconate semialdehyde => 2-Hydroxymuconate. 2-Hydroxymuconate semialdehyde + NAD+ + H2O <=> 2-Hydroxymuconate + NADH + H+ (R02762, EC 1.2.1.85). Catalysed by aminomuconate-semialdehyde/2-hydroxymuconate-6-semialdehyde dehydrogenase: HOP40_31850.
3) 2-Hydroxymuconate <=> gamma-Oxalocrotonate (R03966, EC 5.3.2.6). Catalysed by 4-oxalocrotonate tautomerase: HOP40_29345, HOP40_31755.
4) gamma-Oxalocrotonate => 2-Hydroxy-2,4-pentadienoate. gamma-Oxalocrotonate <=> 2-Hydroxy-2,4-pentadienoate + CO2 (R02602, EC 4.1.1.77). Catalysed by 2-oxo-3-hexenedioate decarboxylase: HOP40_26620, HOP40_31750.
Alternative to steps 2-4: 2-Hydroxymuconate semialdehyde => 2-Hydroxy-2,4-pentadienoate. 2-Hydroxy-2,4-pentadienoate + Formate <=> 2-Hydroxymuconate semialdehyde + H2O (R02604, EC 3.7.1.9). Catalysed by 2-hydroxymuconate-semialdehyde hydrolase: HOP40_26765.
5) 2-Hydroxy-2,4-pentadienoate => 4-Hydroxy-2-oxopentanoate. 2-Hydroxy-2,4-pentadienoate + H2O <=> 4-Hydroxy-2-oxopentanoate (R02601, EC 4.2.1.80). Catalysed by 2-keto-4-pentenoate hydratase: HOP40_26625, HOP40_31215, HOP40_31745.
6) 4-Hydroxy-2-oxopentanoate => Pyruvate + Acetaldehyde. Acetaldehyde + Pyruvate <=> 4-Hydroxy-2-oxopentanoate (R00750, EC 4.1.3.39). Catalysed by 4-hydroxy 2-oxovalerate aldolase: dmpG (HOP40_31855).
7) Acetaldehyde => Acetyl-CoA. Acetaldehyde + CoA + NAD+ <=> Acetyl-CoA + NADH + H+ (R00228, EC 1.2.1.10). Catalysed by acetaldehyde dehydrogenase: HOP40_31860.
8) New starting compound: 4-Methylcatechol => 2-Hydroxy-5-methyl-cis,cis-muconic semialdehyde. 4-Methylcatechol + Oxygen <=> 2-Hydroxy-5-methyl-cis,cis-muconic semialdehyde (R05295, EC 1.13.11.2). Catalysed by catechol 2,3-dioxygenase: HOP40_31725, HOP40_31730; catechol 2,3-dioxygenase: HOP40_17690.
9) 2-Hydroxy-5-methyl-cis,cis-muconic semialdehyde => 2-Hydroxy-5-methyl-cis,cis-muconate. 2-Hydroxy-5-methyl-cis,cis-muconic semialdehyde + NAD+ + H2O <=> 2-Hydroxy-5-methyl-cis,cis-muconate + NADH + H+ (R05353, EC 1.2.1.85). Catalysed by aminomuconate-semialdehyde/2-hydroxymuconate-6-semialdehyde dehydrogenase: HOP40_31850.
10) 2-Hydroxy-5-methyl-cis,cis-muconate <=> 2-Oxo-5-methyl-cis-muconate (R05389, EC 5.3.2.6). Catalysed by 4-oxalocrotonate tautomerase: HOP40_29345, HOP40_31755.
11) 2-Oxo-5-methyl-cis-muconate => 2-Hydroxy-cis-hex-2,4-dienoate. 2-Oxo-5-methyl-cis-muconate <=> 2-Hydroxy-cis-hex-2,4-dienoate + CO2 (R05374, EC 4.1.1.77). Catalysed by 2-oxo-3-hexenedioate decarboxylase: HOP40_26620, HOP40_31750.
Alternative to steps 9-11: 2-Hydroxy-5-methyl-cis,cis-muconic semialdehyde => 2-Hydroxy-cis-hex-2,4-dienoate. 2-Hydroxy-5-methyl-cis,cis-muconic semialdehyde + H2O <=> Formate + 2-Hydroxy-cis-hex-2,4-dienoate (R05865, EC 3.7.1.9). Catalysed by 2-hydroxymuconate-semialdehyde hydrolase: HOP40_26765.
12) 2-Hydroxy-cis-hex-2,4-dienoate => 4-Hydroxy-2-oxohexanoic acid. Reaction R05864. No gene is listed for this step.
13) 4-Hydroxy-2-oxohexanoic acid => Pyruvate + Propanal. Reaction R05298. No gene is listed for this step.
14) Propanal => Propanoyl-CoA. Reaction R09097. No gene is listed for this step.

Trans-cinnamate degradation, trans-cinnamate => acetyl-CoA (module M00545, complete in this genome)
1) trans-Cinnamate => cis-3-(3-Carboxyethenyl)-3,5-cyclohexadiene-1,2-diol. trans-Cinnamate + Oxygen + NADH + H+ <=> cis-3-(3-Carboxyethenyl)-3,5-cyclohexadiene-1,2-diol + NAD+ (R06783, EC 1.14.12.19). Catalysed by 3-phenylpropionate/trans-cinnamate dioxygenase ferredoxin reductase component: HOP40_09895, HOP40_21810, HOP40_32640; 3-phenylpropionate/trans-cinnamate dioxygenase ferredoxin component: HOP40_10250, HOP40_18160, HOP40_33605.
2) cis-3-(3-Carboxyethenyl)-3,5-cyclohexadiene-1,2-diol => trans-2,3-Dihydroxycinnamate. Reaction R06785. No gene is listed for this step.
3) From the substrate of step 1: trans-Cinnamate => trans-3-Hydroxycinnamate. Reaction R06781. No gene is listed for this step.
4) trans-3-Hydroxycinnamate => trans-2,3-Dihydroxycinnamate. trans-3-Hydroxycinnamate + Oxygen + NADH + H+ <=> trans-2,3-Dihydroxycinnamate + H2O + NAD+ (R06787, EC 1.14.13.127). Catalysed by 3-(3-hydroxy-phenyl)propionate hydroxylase: HOP40_08555, HOP40_22360, HOP40_32615.
5) trans-2,3-Dihydroxycinnamate => 2-Hydroxy-6-ketononatrienedioate. trans-2,3-Dihydroxycinnamate + Oxygen <=> 2-Hydroxy-6-ketononatrienedioate (R06788, EC 1.13.11.16). Catalysed by 2,3-dihydroxyphenylpropionate 1,2-dioxygenase: HOP40_05265, HOP40_17910, HOP40_22525, HOP40_33105, HOP40_33370.
6) 2-Hydroxy-6-ketononatrienedioate => 2-Hydroxy-2,4-pentadienoate. 2-Hydroxy-6-ketononatrienedioate + H2O <=> 2-Hydroxy-2,4-pentadienoate + Fumarate (R06789, EC 3.7.1.14). Catalysed by 2-hydroxy-6-oxonona-2,4-dienedioate hydrolase: HOP40_05270, HOP40_17925, HOP40_22520, HOP40_33095, HOP40_33365.
7) 2-Hydroxy-2,4-pentadienoate => 4-Hydroxy-2-oxopentanoate. Reaction R02601 (HOP40_26625, HOP40_31215, HOP40_31745), as in step 5 of module M00569.
8) 4-Hydroxy-2-oxopentanoate => Acetaldehyde. Reaction R00750 (dmpG), as in step 6 of module M00569.
9) Acetaldehyde => Acetyl-CoA. Reaction R00228 (HOP40_31860), as in step 7 of module M00569.

Cumate degradation, p-cumate => 2-oxopent-4-enoate + 2-methylpropanoate (module M00539, partly present)
1) p-Cumate => cis-2,3-Dihydroxy-2,3-dihydro-p-cumate. p-Cumate + Oxygen + NADH + H+ <=> cis-2,3-Dihydroxy-2,3-dihydro-p-cumate + NAD+ (R05247, EC 1.14.12.25). Catalysed by p-cumate 2,3-dioxygenase subunit alpha: HOP40_30820; p-cumate 2,3-dioxygenase subunit beta: HOP40_30825.
2) cis-2,3-Dihydroxy-2,3-dihydro-p-cumate => 2,3-Dihydroxy-p-cumate. cis-2,3-Dihydroxy-2,3-dihydro-p-cumate + NAD+ <=> 2,3-Dihydroxy-p-cumate + NADH + H+ (R05240, EC 1.3.1.58). Catalysed by 2,3-dihydroxy-2,3-dihydro-p-cumate dehydrogenase: HOP40_30830.
3) 2,3-Dihydroxy-p-cumate => 2-Hydroxy-3-carboxy-6-oxo-7-methylocta-2,4-dienoate. 2,3-Dihydroxy-p-cumate + Oxygen <=> 2-Hydroxy-3-carboxy-6-oxo-7-methylocta-2,4-dienoate (R05248, EC 1.13.11.-). Catalysed by 2,3-dihydroxy-p-cumate/2,3-dihydroxybenzoate 3,4-dioxygenase: HOP40_19595.
4) 2-Hydroxy-3-carboxy-6-oxo-7-methylocta-2,4-dienoate => 2-Hydroxy-6-oxo-7-methylocta-2,4-dienoate. 2-Hydroxy-3-carboxy-6-oxo-7-methylocta-2,4-dienoate <=> 2-Hydroxy-6-oxo-7-methylocta-2,4-dienoate + CO2 (R05377, EC 4.1.1.-). Catalysed by HCOMODA/2-hydroxy-3-carboxy-muconic semialdehyde decarboxylase: HOP40_19590.
5) 2-Hydroxy-6-oxo-7-methylocta-2,4-dienoate => 2-Hydroxy-2,4-pentadienoate + 2-Methylpropanoate. Reaction R05364. No gene is listed for this step.

Toluene degradation, toluene => benzoate (module M00538, partly present)
1) Toluene => Benzyl alcohol. Benzyl alcohol + 2 Oxidized ferredoxin + H2O <=> Toluene + Oxygen + 2 Reduced ferredoxin + 2 H+ (R02550, EC 1.14.13.-). Catalysed by toluene monooxygenase system protein A: HOP40_29400; toluene monooxygenase system protein B: HOP40_29395; toluene monooxygenase system ferredoxin subunit: HOP40_29375; toluene monooxygenase system protein D: HOP40_29390; toluene monooxygenase system protein E: HOP40_29385; toluene monooxygenase electron transfer component: HOP40_29380.
2) Benzyl alcohol => Benzaldehyde. Benzyl alcohol + NAD+ <=> Benzaldehyde + NADH + H+ (R01763, EC 1.1.1.90). Catalysed by aryl-alcohol dehydrogenase: HOP40_21380.
3) Benzaldehyde => Benzoate. Reaction R01419. No gene is listed for this step.

Further reactions
4-Methylbenzyl alcohol => p-Tolualdehyde. 4-Methylbenzyl alcohol + NAD+ <=> p-Tolualdehyde + NADH + H+ (R05282, EC 1.1.1.90). Catalysed by aryl-alcohol dehydrogenase: HOP40_21380.
2-Methylbenzyl alcohol => 2-Methylbenzaldehyde. 2-Methylbenzyl alcohol + NAD+ <=> 2-Methylbenzaldehyde + NADH + H+ (R05348, EC 1.1.1.90). Catalysed by aryl-alcohol dehydrogenase: HOP40_21380.
3-Methylbenzyl alcohol => 3-Methylbenzaldehyde. 3-Methylbenzyl alcohol + NAD+ <=> 3-Methylbenzaldehyde + NADH + H+ (R05347, EC 1.1.1.90). Catalysed by aryl-alcohol dehydrogenase: HOP40_21380.
2-Oxo-2,3-dihydrofuran-5-acetate => 3-Oxoadipate. 2-Oxo-2,3-dihydrofuran-5-acetate + H2O <=> 3-Oxoadipate (R02991, EC 3.1.1.24). Catalysed by 3-oxoadipate enol-lactonase: pcaD (HOP40_09480).
2-Hydroxycyclohexane-1-carbonyl-CoA => 2-Oxocyclohexane-1-carbonyl-CoA. 2-Hydroxycyclohexane-1-carbonyl-CoA + NAD+ <=> 2-Oxocyclohexane-1-carbonyl-CoA + NADH + H+ (R05582, EC 1.1.1.-). Catalysed by 2-hydroxycyclohexanecarboxyl-CoA dehydrogenase: HOP40_18060, HOP40_22630, HOP40_32715.
2-Oxocyclohexane-1-carbonyl-CoA => Pimeloyl-CoA. 2-Oxocyclohexane-1-carbonyl-CoA + H2O <=> Pimeloyl-CoA (R05592, EC 3.1.2.-). Catalysed by 2-ketocyclohexanecarboxyl-CoA hydrolase: HOP40_22650, HOP40_31115.
Succinate + 2-Hydroxy-2,4-pentadienoate => 2-Hydroxy-6-oxonona-2,4-diene-1,9-dioate. 2-Hydroxy-2,4-pentadienoate + Succinate <=> 2-Hydroxy-6-oxonona-2,4-diene-1,9-dioate + H2O (R02603, EC 3.7.1.14). Catalysed by 2-hydroxy-6-oxonona-2,4-dienedioate hydrolase: HOP40_05270, HOP40_17925, HOP40_22520, HOP40_33095, HOP40_33365.
3,4-Dihydroxybenzoate => 3-Carboxy-cis,cis-muconate. 3,4-Dihydroxybenzoate + Oxygen <=> 3-Carboxy-cis,cis-muconate (R01631, EC 1.13.11.3). Catalysed by protocatechuate 3,4-dioxygenase, alpha subunit: pcaG (HOP40_01500); protocatechuate 3,4-dioxygenase, beta subunit: pcaH (HOP40_01505).
3-Carboxy-cis,cis-muconate => 2-Carboxy-2,5-dihydro-5-oxofuran-2-acetate. 2-Carboxy-2,5-dihydro-5-oxofuran-2-acetate <=> 3-Carboxy-cis,cis-muconate (R03307, EC 5.5.1.2). Catalysed by 3-carboxy-cis,cis-muconate cycloisomerase: HOP40_18790.
2-Carboxy-2,5-dihydro-5-oxofuran-2-acetate => 2-Oxo-2,3-dihydrofuran-5-acetate. 2-Carboxy-2,5-dihydro-5-oxofuran-2-acetate <=> 2-Oxo-2,3-dihydrofuran-5-acetate + CO2 (R03470, EC 4.1.1.44). Catalysed by 4-carboxymuconolactone decarboxylase: HOP40_01740, HOP40_12680, HOP40_21660, HOP40_21775, HOP40_21790.
4-Hydroxybenzoate => 3,4-Dihydroxybenzoate. 4-Hydroxybenzoate + Oxygen + NADPH + H+ <=> 3,4-Dihydroxybenzoate + NADP+ + H2O (R01298, EC 1.14.13.2). Catalysed by p-hydroxybenzoate 3-monooxygenase: HOP40_01510, HOP40_32895.
2,3-Dihydroxytoluene => 2-Hydroxy-6-keto-2,4-heptadienoate. 2,3-Dihydroxytoluene + Oxygen <=> 2-Hydroxy-6-keto-2,4-heptadienoate (R04089, EC 1.13.11.2). Catalysed by catechol 2,3-dioxygenase: HOP40_31725, HOP40_31730; catechol 2,3-dioxygenase: HOP40_17690.
Toluene => 3-Cresol. Toluene + Oxygen + NADPH + H+ <=> 3-Cresol + NADP+ + H2O (R03562, EC 1.14.13.-). Catalysed by toluene monooxygenase system protein A: HOP40_29400; toluene monooxygenase system protein B: HOP40_29395; toluene monooxygenase system ferredoxin subunit: HOP40_29375; toluene monooxygenase system protein D: HOP40_29390; toluene monooxygenase system protein E: HOP40_29385; toluene monooxygenase electron transfer component: HOP40_29380.
Toluene => 4-Cresol. Toluene + NADH + H+ + Oxygen <=> 4-Cresol + NAD+ + H2O (R05666, EC 1.14.13.236). Catalysed by toluene monooxygenase system protein A: HOP40_29400; toluene monooxygenase system protein B: HOP40_29395; toluene monooxygenase system ferredoxin subunit: HOP40_29375; toluene monooxygenase system protein D: HOP40_29390; toluene monooxygenase system protein E: HOP40_29385; toluene monooxygenase electron transfer component: HOP40_29380.
epsilon-Caprolactone => 6-Hydroxyhexanoic acid. epsilon-Caprolactone + H2O <=> 6-Hydroxyhexanoic acid (R03751, EC 3.1.1.17, 3.1.1.83). Catalysed by gluconolactonase: HOP40_14300; epsilon-lactone hydrolase: HOP40_29310.
4-Hydroxyphenylacetate => 3,4-Dihydroxyphenylacetate. 4-Hydroxyphenylacetate + Oxygen + NADH + H+ <=> 3,4-Dihydroxyphenylacetate + NAD+ + H2O (R02698, EC 1.14.14.9). Catalysed by anthranilate 3-monooxygenase (FAD) / 4-hydroxyphenylacetate 3-monooxygenase: hpaB (HOP40_33130), hpaB (HOP40_33375).
3-Hydroxy-5,9,17-trioxo-4,5:9,10-disecoandrosta-1(10),2-dien-4-oate => 3-[(3aS,4S,7aS)-7a-Methyl-1,5-dioxo-octahydro-1H-inden-4-yl]propanoate. 3-Hydroxy-5,9,17-trioxo-4,5:9,10-disecoandrosta-1(10),2-dien-4-oate + H2O <=> 3-[(3aS,4S,7aS)-7a-Methyl-1,5-dioxo-octahydro-1H-inden-4-yl]propanoate + (2Z,4Z)-2-Hydroxyhexa-2,4-dienoate (R09883, EC 3.7.1.17). Catalysed by 4,5:9,10-diseco-3-hydroxy-5,9,17-trioxoandrosta-1(10),2-diene-4-oate hydrolase: HOP40_22535.
3-Vinylcatechol => 2-Hydroxy-6-oxoocta-2,4,7-trienoate. 3-Vinylcatechol + Oxygen <=> 2-Hydroxy-6-oxoocta-2,4,7-trienoate (R05404, EC 1.13.11.2). Catalysed by catechol 2,3-dioxygenase: HOP40_31725, HOP40_31730; catechol 2,3-dioxygenase: HOP40_17690.
2-Hydroxy-6-oxoocta-2,4,7-trienoate => Acrylic acid + 2-Hydroxy-2,4-pentadienoate. 2-Hydroxy-6-oxoocta-2,4,7-trienoate + H2O <=> 2-Hydroxy-2,4-pentadienoate + Acrylic acid (R05362, EC 3.7.1.9). Catalysed by 2-hydroxymuconate-semialdehyde hydrolase: HOP40_26765.
2,4-Dichlorophenol => 3,5-Dichlorocatechol. 2,4-Dichlorophenol + Oxygen + NADPH + H+ <=> 3,5-Dichlorocatechol + NADP+ + H2O (R03997, EC 1.14.13.20). Catalysed by 2,4-dichlorophenol 6-monooxygenase: HOP40_17930.
2-Chloromaleylacetate => 2-Maleylacetate. 2-Chloromaleylacetate + NADH <=> 2-Maleylacetate + NAD+ + Cl- (R05355, EC 1.3.1.32). Catalysed by maleylacetate reductase: HOP40_04505.
4-Chlorophenol => 4-Chlorocatechol. 4-Chlorophenol + Oxygen + NADPH + H+ <=> 4-Chlorocatechol + NADP+ + H2O (R05441, EC 1.14.13.20). Catalysed by 2,4-dichlorophenol 6-monooxygenase: HOP40_17930.
(4R,7R)-4-Isopropenyl-7-methyl-2-oxo-oxepanone => (3R)-6-Hydroxy-3-isopropenyl-heptanoate. (4R,7R)-4-Isopropenyl-7-methyl-2-oxo-oxepanone + H2O <=> (3R)-6-Hydroxy-3-isopropenyl-heptanoate (R06390, EC 3.1.1.83). Catalysed by epsilon-lactone hydrolase: HOP40_29310.
3-(3-Hydroxyphenyl)propanoic acid => 3-(2,3-Dihydroxyphenyl)propanoate. 3-(3-Hydroxyphenyl)propanoic acid + Oxygen + NADH + H+ <=> 3-(2,3-Dihydroxyphenyl)propanoate + H2O + NAD+ (R06786, EC 1.14.13.127). Catalysed by 3-(3-hydroxy-phenyl)propionate hydroxylase: HOP40_08555, HOP40_22360, HOP40_32615.
3-(2,3-Dihydroxyphenyl)propanoate => 2-Hydroxy-6-oxonona-2,4-diene-1,9-dioate. 3-(2,3-Dihydroxyphenyl)propanoate + Oxygen <=> 2-Hydroxy-6-oxonona-2,4-diene-1,9-dioate (R04376, EC 1.13.11.16). Catalysed by 2,3-dihydroxyphenylpropionate 1,2-dioxygenase: HOP40_05265, HOP40_17910, HOP40_22525, HOP40_33105, HOP40_33370.
Phenylpropanoate => cis-3-(Carboxy-ethyl)-3,5-cyclo-hexadiene-1,2-diol. Phenylpropanoate + Oxygen + NADH + H+ <=> cis-3-(Carboxy-ethyl)-3,5-cyclo-hexadiene-1,2-diol + NAD+ (R06782, EC 1.14.12.19). Catalysed by 3-phenylpropionate/trans-cinnamate dioxygenase ferredoxin reductase component: HOP40_09895, HOP40_21810, HOP40_32640; 3-phenylpropionate/trans-cinnamate dioxygenase ferredoxin component: HOP40_10250, HOP40_18160, HOP40_33605.
1-Hydroxymethylnaphthalene => 1-Naphthaldehyde. 1-Hydroxymethylnaphthalene + NAD+ <=> 1-Naphthaldehyde + NADH + H+ (R06917, EC 1.1.1.1). Catalysed by S-(hydroxymethyl)glutathione dehydrogenase / alcohol dehydrogenase: HOP40_32725; alcohol dehydrogenase, propanol-preferring: HOP40_15880.
(2-Naphthyl)methanol => 2-Naphthaldehyde. (2-Naphthyl)methanol + NAD+ <=> 2-Naphthaldehyde + NADH + H+ (R06927, EC 1.1.1.1). Catalysed by S-(hydroxymethyl)glutathione dehydrogenase / alcohol dehydrogenase: HOP40_32725; alcohol dehydrogenase, propanol-preferring: HOP40_15880.
2-Bromomaleylacetate => 2-Maleylacetate. 2-Bromomaleylacetate + NADH + H+ <=> 2-Maleylacetate + NAD+ + Bromide (R07781, EC 1.3.1.32). Catalysed by maleylacetate reductase: HOP40_04505.

Modules complete in this genome
Trans-cinnamate degradation, trans-cinnamate => acetyl-CoA (M00545)
Catechol meta-cleavage, catechol => acetyl-CoA / 4-methylcatechol => propanoyl-CoA (M00569)
